Transport in an organism or community that the file does not name (part 2 of 2)
Subsystem of unknown_taxon_SEED_model (freiburgermsu/CommScores), a genome-scale metabolic model of an organism or community that the file does not name. It holds 184 reactions and 623 genes.
The model file names no subsystems; reactions are grouped by the subsystem or pathway that their identifiers have in BiGG, VMH, KEGG or MetaCyc, so a group may be only a fragment of its pathway.

reaction | equation | compartment | EC | gene rule | PMID
Glycine betaine transport via ABC system | H2O [cytosol] + ATP [cytosol] + BET [extracellular] -> ADP [cytosol] + Phosphate [cytosol] + H+ [cytosol] + BET [cytosol] | several | 3.A.1.12.- | PAr_S19_assembly.RAST.CDS.3 or PAr_S19_assembly.RAST.CDS.3_mRNA | -
Glycine betaine transport via proton symport reversible | H+ [extracellular] + BET [extracellular] <-> H+ [cytosol] + BET [cytosol] | several | 2.A.1.6.- | PAr_S19_assembly.RAST.CDS.1233 or PAr_S19_assembly.RAST.CDS.1233_mRNA or PAr_S19_assembly.RAST.CDS.2050 or PAr_S19_assembly.RAST.CDS.2050_mRNA or PAr_S19_assembly.RAST.CDS.4788 or PAr_S19_assembly.RAST.CDS.4788_mRNA or PAr_S19_assembly.RAST.CDS.6013 or PAr_S19_assembly.RAST.CDS.6013_mRNA | -
Inorganic phosphate transporter | Phosphate [cytosol] + H+ [cytosol] -> Phosphate [extracellular] + H+ [extracellular] | several | 2.A.20.-.- | PAr_S19_assembly.RAST.CDS.2625 or PAr_S19_assembly.RAST.CDS.2625_mRNA or PAr_S19_assembly.RAST.CDS.534 or PAr_S19_assembly.RAST.CDS.534_mRNA | -
L-tryptophan transport in via proton symport | L-Tryptophan [extracellular] + H+ [extracellular] <-> L-Tryptophan [cytosol] + H+ [cytosol] | several | 2.A.3.1.- | PAr_S19_assembly.RAST.CDS.116 or PAr_S19_assembly.RAST.CDS.116_mRNA or PAr_S19_assembly.RAST.CDS.117 or PAr_S19_assembly.RAST.CDS.117_mRNA | -
sulfate transporting ATPase | H2O [cytosol] + ATP [cytosol] + Sulfate [extracellular] -> ADP [cytosol] + Phosphate [cytosol] + Sulfate [cytosol] + H+ [cytosol] | several | 3.6.3.25 | (PAr_S19_assembly.RAST.CDS.2971 or PAr_S19_assembly.RAST.CDS.2971_mRNA) and (PAr_S19_assembly.RAST.CDS.19 or PAr_S19_assembly.RAST.CDS.19_mRNA or PAr_S19_assembly.RAST.CDS.2972 or PAr_S19_assembly.RAST.CDS.2972_mRNA) and (PAr_S19_assembly.RAST.CDS.2970 or PAr_S19_assembly.RAST.CDS.2970_mRNA) and (PAr_S19_assembly.RAST.CDS.2969 or PAr_S19_assembly.RAST.CDS.2969_mRNA) | -
sulfate transport in via proton symport | Sulfate [extracellular] + H+ [extracellular] <-> Sulfate [cytosol] + H+ [cytosol] | several | 2.A.53.-.- | PAr_S19_assembly.RAST.CDS.1106 or PAr_S19_assembly.RAST.CDS.1106_mRNA or PAr_S19_assembly.RAST.CDS.5487 or PAr_S19_assembly.RAST.CDS.5487_mRNA | -
ATP phosphohydrolase ferric ion transporting | H2O [cytosol] + ATP [cytosol] + fe3 [extracellular] -> ADP [cytosol] + Phosphate [cytosol] + H+ [cytosol] + fe3 [cytosol] | several | 3.6.3.30, 7.2.2.e | PAr_S19_assembly.RAST.CDS.4266 or PAr_S19_assembly.RAST.CDS.4266_mRNA | -
Proton sodium antiport | H+ [cytosol] + Na+ [extracellular] <-> H+ [extracellular] + Na+ [cytosol] | several | - | (PAr_S19_assembly.RAST.CDS.3026 or PAr_S19_assembly.RAST.CDS.3026_mRNA) or (PAr_S19_assembly.RAST.CDS.5064 or PAr_S19_assembly.RAST.CDS.5064_mRNA or PAr_S19_assembly.RAST.CDS.558 or PAr_S19_assembly.RAST.CDS.558_mRNA) or (PAr_S19_assembly.RAST.CDS.684 or PAr_S19_assembly.RAST.CDS.684_mRNA) or (PAr_S19_assembly.RAST.CDS.3653 or PAr_S19_assembly.RAST.CDS.3653_mRNA) or PAr_S19_assembly.RAST.CDS.1589 | -
Tetradecanoate transport via proton symport | H+ [extracellular] + Myristic acid [extracellular] <-> H+ [cytosol] + Myristic acid [cytosol] | several | - | PAr_S19_assembly.RAST.CDS.3277 or PAr_S19_assembly.RAST.CDS.3277_mRNA or PAr_S19_assembly.RAST.CDS.3744 or PAr_S19_assembly.RAST.CDS.3744_mRNA or PAr_S19_assembly.RAST.CDS.5435 or PAr_S19_assembly.RAST.CDS.5435_mRNA | -
D glucarate transport via proton symport reversible | H+ [extracellular] + D-Glucarate [extracellular] <-> H+ [cytosol] + D-Glucarate [cytosol] | several | 2.A.3.1.- | PAr_S19_assembly.RAST.CDS.954 | -
phosphonate transporting ATPase | H2O [cytosol] + ATP [cytosol] + Phosphonate [extracellular] -> ADP [cytosol] + Phosphate [cytosol] + H+ [cytosol] + Phosphonate [cytosol] | several | 3.6.3.28, 7.3.2.2 | PAr_S19_assembly.RAST.CDS.3352 or PAr_S19_assembly.RAST.CDS.3352_mRNA | -
manganese transport in via proton symport | Mn2+ [extracellular] + H+ [extracellular] -> Mn2+ [cytosol] + H+ [cytosol] | several | 2.A.55.-.- | PAr_S19_assembly.RAST.CDS.5419 or PAr_S19_assembly.RAST.CDS.5419_mRNA or PAr_S19_assembly.RAST.CDS.5974 or PAr_S19_assembly.RAST.CDS.5974_mRNA | -
Guanosine ion-coupled transport | H+ [extracellular] + Guanosine [extracellular] <-> H+ [cytosol] + Guanosine [cytosol] | several | - | PAr_S19_assembly.RAST.CDS.3813 or PAr_S19_assembly.RAST.CDS.3813_mRNA | -
L-methionine S-oxide transport via ABC system | H2O [cytosol] + ATP [cytosol] + L-Methionine S-oxide [extracellular] -> ADP [cytosol] + Phosphate [cytosol] + H+ [cytosol] + L-Methionine S-oxide [cytosol] | several | - | (PAr_S19_assembly.RAST.CDS.1058 or PAr_S19_assembly.RAST.CDS.1058_mRNA or PAr_S19_assembly.RAST.CDS.2950 or PAr_S19_assembly.RAST.CDS.2950_mRNA or PAr_S19_assembly.RAST.CDS.2959 or PAr_S19_assembly.RAST.CDS.2959_mRNA) and (PAr_S19_assembly.RAST.CDS.1059 or PAr_S19_assembly.RAST.CDS.1059_mRNA or PAr_S19_assembly.RAST.CDS.2952 or PAr_S19_assembly.RAST.CDS.2952_mRNA) | -
Transport of a ketoglutarate extracellular | 2-Oxoglutarate [extracellular] + H+ [extracellular] <-> 2-Oxoglutarate [cytosol] + H+ [cytosol] | several | 2.A.1.6.- | PAr_S19_assembly.RAST.CDS.249 or PAr_S19_assembly.RAST.CDS.2490 or PAr_S19_assembly.RAST.CDS.2490_mRNA or PAr_S19_assembly.RAST.CDS.249_mRNA | -
ethanolamine transport in/out via proton symport | H+ [extracellular] + Aminoethanol [extracellular] <-> H+ [cytosol] + Aminoethanol [cytosol] | several | 2.A.3.5.- | PAr_S19_assembly.RAST.CDS.3424 or PAr_S19_assembly.RAST.CDS.3424_mRNA or PAr_S19_assembly.RAST.CDS.4049 or PAr_S19_assembly.RAST.CDS.4049_mRNA | -
D-malate transport in via proton symport | H+ [extracellular] + D-Malate [extracellular] <-> H+ [cytosol] + D-Malate [cytosol] | several | - | PAr_S19_assembly.RAST.CDS.239 or PAr_S19_assembly.RAST.CDS.239_mRNA or PAr_S19_assembly.RAST.CDS.2709 or PAr_S19_assembly.RAST.CDS.2709_mRNA or PAr_S19_assembly.RAST.CDS.3531 or PAr_S19_assembly.RAST.CDS.3531_mRNA | -
D glucose transport via PEP Pyr PTS | D-Glucose [extracellular] + Phosphoenolpyruvate [cytosol] -> Pyruvate [cytosol] + D-glucose-6-phosphate [cytosol] | several | - | (PAr_S19_assembly.RAST.CDS.4634 or PAr_S19_assembly.RAST.CDS.5567 or PAr_S19_assembly.RAST.CDS.779) and (PAr_S19_assembly.RAST.CDS.4634 or PAr_S19_assembly.RAST.CDS.5567 or PAr_S19_assembly.RAST.CDS.779) and PAr_S19_assembly.RAST.CDS.4634 | -
nitrate transport in via proton symport | H+ [extracellular] + Nitrate [extracellular] -> H+ [cytosol] + Nitrate [cytosol] | several | - | PAr_S19_assembly.RAST.CDS.3886 or PAr_S19_assembly.RAST.CDS.3886_mRNA | -
Nitrate reductase cytochrome-c type (2 protons translocated) | 3 H+ [extracellular] + Nitrate [cytosol] + Cytochrome c2+ [cytosol] -> H2O [cytosol] + Nitrite [cytosol] + Cytochrome c3+ [cytosol] | several | - | PAr_S19_assembly.RAST.CDS.3882 or PAr_S19_assembly.RAST.CDS.3882_mRNA | -
cytochrome-c reductase (ubiquinol: 2 protons) | Ubiquinol-8 [cytosol] + 2 Cytochrome c3+ [cytosol] -> 2 H+ [extracellular] + Ubiquinone-8 [cytosol] + 2 Cytochrome c2+ [cytosol] | several | - | (PAr_S19_assembly.RAST.CDS.4495 or PAr_S19_assembly.RAST.CDS.4495_mRNA) and (PAr_S19_assembly.RAST.CDS.4496 or PAr_S19_assembly.RAST.CDS.4496_mRNA) | -
cytochrome c oxidase 2 protons translocated | 0.5 O2 [cytosol] + 4 H+ [cytosol] + 3 Cytochrome c2+ [cytosol] <-> H2O [cytosol] + 2 H+ [extracellular] + 3 Cytochrome c3+ [cytosol] | several | - | (PAr_S19_assembly.RAST.CDS.465 or PAr_S19_assembly.RAST.CDS.465_mRNA) and (PAr_S19_assembly.RAST.CDS.1048 or PAr_S19_assembly.RAST.CDS.1048_mRNA) and (PAr_S19_assembly.RAST.CDS.1049 or PAr_S19_assembly.RAST.CDS.1049_mRNA) and (PAr_S19_assembly.RAST.CDS.468 or PAr_S19_assembly.RAST.CDS.468_mRNA) and (PAr_S19_assembly.RAST.CDS.467 or PAr_S19_assembly.RAST.CDS.467_mRNA) and (PAr_S19_assembly.RAST.CDS.466 or PAr_S19_assembly.RAST.CDS.466_mRNA) and (PAr_S19_assembly.RAST.CDS.1051 or PAr_S19_assembly.RAST.CDS.1051_mRNA) | -
sul00010 c | Formate [cytosol] + 3 H+ [cytosol] + 2 Cytochrome c3+ [cytosol] -> CO2 [cytosol] + H+ [extracellular] + 2 Cytochrome c2+ [cytosol] | several | - | (PAr_S19_assembly.RAST.CDS.3033 or PAr_S19_assembly.RAST.CDS.3033_mRNA) and (PAr_S19_assembly.RAST.CDS.3031 or PAr_S19_assembly.RAST.CDS.3031_mRNA) | -
Nitrate reductase (Menaquinol-8) (periplasm) | H+ [extracellular] + Nitrate [cytosol] + Menaquinol 8 [cytosol] -> H2O [cytosol] + Nitrite [cytosol] + Menaquinone 8 [cytosol] | several | - | PAr_S19_assembly.RAST.CDS.3882 or PAr_S19_assembly.RAST.CDS.3882_mRNA | -
Nitrate reductase (Ubiquinol-8) (periplasm) | H+ [extracellular] + Nitrate [cytosol] + Ubiquinol-8 [cytosol] -> H2O [cytosol] + Nitrite [cytosol] + Ubiquinone-8 [cytosol] | several | 1.7.99.4 | PAr_S19_assembly.RAST.CDS.3882 or PAr_S19_assembly.RAST.CDS.3882_mRNA | -
phosphate transport inout via three Na plus symporter | Phosphate [extracellular] + 3 Na+ [extracellular] -> Phosphate [cytosol] + 3 Na+ [cytosol] | several | 2.A.58.-.- | PAr_S19_assembly.RAST.CDS.1092 or PAr_S19_assembly.RAST.CDS.1092_mRNA | -
Carnitine-ABC transport | H2O [cytosol] + ATP [cytosol] + Carnitine [extracellular] -> ADP [cytosol] + Phosphate [cytosol] + H+ [cytosol] + Carnitine [cytosol] | several | - | PAr_S19_assembly.RAST.CDS.2803 or PAr_S19_assembly.RAST.CDS.2803_mRNA or PAr_S19_assembly.RAST.CDS.6262 or PAr_S19_assembly.RAST.CDS.6262_mRNA | -
ATP phosphohydrolase polar amino acid importing | H2O [cytosol] + ATP [cytosol] + L-Arginine [extracellular] -> ADP [cytosol] + Phosphate [cytosol] + L-Arginine [cytosol] + H+ [cytosol] | several | 3.6.3.21, 3.A.1.3.- | (PAr_S19_assembly.RAST.CDS.2061 or PAr_S19_assembly.RAST.CDS.2061_mRNA or PAr_S19_assembly.RAST.CDS.2657 or PAr_S19_assembly.RAST.CDS.2657_mRNA or PAr_S19_assembly.RAST.CDS.5008 or PAr_S19_assembly.RAST.CDS.5008_mRNA or PAr_S19_assembly.RAST.CDS.5968 or PAr_S19_assembly.RAST.CDS.5968_mRNA or PAr_S19_assembly.RAST.CDS.818 or PAr_S19_assembly.RAST.CDS.818_mRNA) and (PAr_S19_assembly.RAST.CDS.2658 or PAr_S19_assembly.RAST.CDS.2658_mRNA or PAr_S19_assembly.RAST.CDS.5007 or PAr_S19_assembly.RAST.CDS.5007_mRNA) and (PAr_S19_assembly.RAST.CDS.5450 or PAr_S19_assembly.RAST.CDS.5450_mRNA) and (PAr_S19_assembly.RAST.CDS.2659 or PAr_S19_assembly.RAST.CDS.2659_mRNA or PAr_S19_assembly.RAST.CDS.5006 or PAr_S19_assembly.RAST.CDS.5006_mRNA) and (PAr_S19_assembly.RAST.CDS.2661 or PAr_S19_assembly.RAST.CDS.2661_mRNA or PAr_S19_assembly.RAST.CDS.5004 or PAr_S19_assembly.RAST.CDS.5004_mRNA or PAr_S19_assembly.RAST.CDS.6024 or PAr_S19_assembly.RAST.CDS.6024_mRNA) | -
monosaccharide transporting ATPase | H2O [cytosol] + ATP [cytosol] + D-Ribose [extracellular] -> ADP [cytosol] + Phosphate [cytosol] + H+ [cytosol] + D-Ribose [cytosol] | several | 3.6.3.17 | (PAr_S19_assembly.RAST.CDS.1804 or PAr_S19_assembly.RAST.CDS.1804_mRNA) and (PAr_S19_assembly.RAST.CDS.1803 or PAr_S19_assembly.RAST.CDS.1803_mRNA) and (PAr_S19_assembly.RAST.CDS.1805 or PAr_S19_assembly.RAST.CDS.1805_mRNA) and (PAr_S19_assembly.RAST.CDS.1808 or PAr_S19_assembly.RAST.CDS.1808_mRNA) | -
sulfoacetate transport via ABC system | H2O [cytosol] + ATP [cytosol] + Sulfoacetate [extracellular] -> ADP [cytosol] + Phosphate [cytosol] + H+ [cytosol] + Sulfoacetate [cytosol] | several | - | (PAr_S19_assembly.RAST.CDS.1454 or PAr_S19_assembly.RAST.CDS.1454_mRNA) and (PAr_S19_assembly.RAST.CDS.1451 or PAr_S19_assembly.RAST.CDS.1451_mRNA) and (PAr_S19_assembly.RAST.CDS.1453 or PAr_S19_assembly.RAST.CDS.1453_mRNA) | -
magnesium transport in/out via permease (no H+) | Mg [cytosol] <-> Mg [extracellular] | several | 1.A.35.-.- | PAr_S19_assembly.RAST.CDS.2626 or PAr_S19_assembly.RAST.CDS.2626_mRNA or PAr_S19_assembly.RAST.CDS.3835 or PAr_S19_assembly.RAST.CDS.3835_mRNA or PAr_S19_assembly.RAST.CDS.3876 or PAr_S19_assembly.RAST.CDS.3876_mRNA | -
TYRt6 | H+ [extracellular] + L-Tyrosine [extracellular] <-> H+ [cytosol] + L-Tyrosine [cytosol] | several | 2.A.3.1.- | PAr_S19_assembly.RAST.CDS.116 or PAr_S19_assembly.RAST.CDS.116_mRNA or PAr_S19_assembly.RAST.CDS.117 or PAr_S19_assembly.RAST.CDS.117_mRNA | -
nonpolar amino acid transporting ATPase | H2O [cytosol] + ATP [cytosol] + L-Isoleucine [extracellular] -> ADP [cytosol] + Phosphate [cytosol] + H+ [cytosol] + L-Isoleucine [cytosol] | several | 3.6.3.22 | (PAr_S19_assembly.RAST.CDS.220 or PAr_S19_assembly.RAST.CDS.220_mRNA or PAr_S19_assembly.RAST.CDS.548 or PAr_S19_assembly.RAST.CDS.548_mRNA) and (PAr_S19_assembly.RAST.CDS.544 or PAr_S19_assembly.RAST.CDS.544_mRNA) and (PAr_S19_assembly.RAST.CDS.223 or PAr_S19_assembly.RAST.CDS.223_mRNA or PAr_S19_assembly.RAST.CDS.545 or PAr_S19_assembly.RAST.CDS.545_mRNA) and (PAr_S19_assembly.RAST.CDS.221 or PAr_S19_assembly.RAST.CDS.221_mRNA or PAr_S19_assembly.RAST.CDS.547 or PAr_S19_assembly.RAST.CDS.547_mRNA) and (PAr_S19_assembly.RAST.CDS.222 or PAr_S19_assembly.RAST.CDS.222_mRNA or PAr_S19_assembly.RAST.CDS.546 or PAr_S19_assembly.RAST.CDS.546_mRNA) | -
Vitamin ABC transport | H2O [cytosol] + ATP [cytosol] + Vitamin B12 [extracellular] -> ADP [cytosol] + Phosphate [cytosol] + H+ [cytosol] + Vitamin B12 [cytosol] | several | - | PAr_S19_assembly.RAST.CDS.4027 | -
methanesulfonate transport via ABC system | H2O [cytosol] + ATP [cytosol] + methanesulfonate [extracellular] -> ADP [cytosol] + Phosphate [cytosol] + H+ [cytosol] + methanesulfonate [cytosol] | several | - | (PAr_S19_assembly.RAST.CDS.1454 or PAr_S19_assembly.RAST.CDS.1454_mRNA) and (PAr_S19_assembly.RAST.CDS.1451 or PAr_S19_assembly.RAST.CDS.1451_mRNA) and (PAr_S19_assembly.RAST.CDS.1453 or PAr_S19_assembly.RAST.CDS.1453_mRNA) | -
Uracil permease | H+ [extracellular] + Uracil [extracellular] <-> H+ [cytosol] + Uracil [cytosol] | several | 2.A.40.-.- | (PAr_S19_assembly.RAST.CDS.169 or PAr_S19_assembly.RAST.CDS.169_mRNA or PAr_S19_assembly.RAST.CDS.2157 or PAr_S19_assembly.RAST.CDS.2157_mRNA or PAr_S19_assembly.RAST.CDS.4954 or PAr_S19_assembly.RAST.CDS.4954_mRNA) or PAr_S19_assembly.RAST.CDS.6077 or PAr_S19_assembly.RAST.CDS.6077 | -
ATP phosphohydrolase polar amino acid importing | H2O [cytosol] + ATP [cytosol] + L-Glutamine [extracellular] -> ADP [cytosol] + Phosphate [cytosol] + L-Glutamine [cytosol] + H+ [cytosol] | several | 3.6.3.21, 7.4.2.1 | PAr_S19_assembly.RAST.CDS.1404 or PAr_S19_assembly.RAST.CDS.1404_mRNA | -
nonpolar amino acid transporting ATPase | H2O [cytosol] + ATP [cytosol] + L-Valine [extracellular] -> ADP [cytosol] + Phosphate [cytosol] + H+ [cytosol] + L-Valine [cytosol] | several | 3.6.3.22 | (PAr_S19_assembly.RAST.CDS.220 or PAr_S19_assembly.RAST.CDS.220_mRNA or PAr_S19_assembly.RAST.CDS.548 or PAr_S19_assembly.RAST.CDS.548_mRNA) and (PAr_S19_assembly.RAST.CDS.544 or PAr_S19_assembly.RAST.CDS.544_mRNA) and (PAr_S19_assembly.RAST.CDS.223 or PAr_S19_assembly.RAST.CDS.223_mRNA or PAr_S19_assembly.RAST.CDS.545 or PAr_S19_assembly.RAST.CDS.545_mRNA) and (PAr_S19_assembly.RAST.CDS.221 or PAr_S19_assembly.RAST.CDS.221_mRNA or PAr_S19_assembly.RAST.CDS.547 or PAr_S19_assembly.RAST.CDS.547_mRNA) and (PAr_S19_assembly.RAST.CDS.222 or PAr_S19_assembly.RAST.CDS.222_mRNA or PAr_S19_assembly.RAST.CDS.546 or PAr_S19_assembly.RAST.CDS.546_mRNA) | -
Octadecanoate transport via proton symport | H+ [extracellular] + ocdca [extracellular] <-> H+ [cytosol] + ocdca [cytosol] | several | - | PAr_S19_assembly.RAST.CDS.3277 or PAr_S19_assembly.RAST.CDS.3277_mRNA or PAr_S19_assembly.RAST.CDS.3744 or PAr_S19_assembly.RAST.CDS.3744_mRNA or PAr_S19_assembly.RAST.CDS.5435 or PAr_S19_assembly.RAST.CDS.5435_mRNA | -
Potassium uptake | K+ [cytosol] -> K+ [extracellular] | several | 1.A.1.-.- | PAr_S19_assembly.RAST.CDS.3781 or PAr_S19_assembly.RAST.CDS.4001 or PAr_S19_assembly.RAST.CDS.6155 | -
PHEt6 | L-Phenylalanine [extracellular] + H+ [extracellular] <-> L-Phenylalanine [cytosol] + H+ [cytosol] | several | 2.A.3.1.- | (PAr_S19_assembly.RAST.CDS.116 or PAr_S19_assembly.RAST.CDS.116_mRNA or PAr_S19_assembly.RAST.CDS.117 or PAr_S19_assembly.RAST.CDS.117_mRNA) or (PAr_S19_assembly.RAST.CDS.116 or PAr_S19_assembly.RAST.CDS.116_mRNA or PAr_S19_assembly.RAST.CDS.117 or PAr_S19_assembly.RAST.CDS.117_mRNA) | -
Maltose permease MAL31 | H+ [extracellular] + L-Malate [extracellular] <-> H+ [cytosol] + L-Malate [cytosol] | several | 2.A.56.-.- | PAr_S19_assembly.RAST.CDS.5048 or PAr_S19_assembly.RAST.CDS.5048_mRNA or PAr_S19_assembly.RAST.CDS.5208 or PAr_S19_assembly.RAST.CDS.5208_mRNA | -
D-Glucose-ABC transport | H2O [cytosol] + ATP [cytosol] + D-Glucose [extracellular] -> ADP [cytosol] + Phosphate [cytosol] + D-Glucose [cytosol] + H+ [cytosol] | several | 7.5.2.- | PAr_S19_assembly.RAST.CDS.2575 or PAr_S19_assembly.RAST.CDS.2575_mRNA | -
Glucose dehydrogenase (ubiquinone-8 as acceptor) (periplasm) | H2O [cytosol] + D-Glucose [cytosol] + Ubiquinone-8 [extracellular] -> H+ [cytosol] + GLCN [cytosol] + Ubiquinol-8 [extracellular] | several | - | (PAr_S19_assembly.RAST.CDS.3628 or PAr_S19_assembly.RAST.CDS.3628_mRNA or PAr_S19_assembly.RAST.CDS.3629 or PAr_S19_assembly.RAST.CDS.3629_mRNA) or (PAr_S19_assembly.RAST.CDS.5677 or PAr_S19_assembly.RAST.CDS.5677_mRNA) | -
adenine transport in via proton symport | H+ [extracellular] + Adenine [extracellular] <-> H+ [cytosol] + Adenine [cytosol] | several | - | PAr_S19_assembly.RAST.CDS.3813 or PAr_S19_assembly.RAST.CDS.3813_mRNA | -
L-cystine transport via ABC system | H2O [cytosol] + ATP [cytosol] + L-Cystine [extracellular] -> ADP [cytosol] + Phosphate [cytosol] + H+ [cytosol] + L-Cystine [cytosol] | several | 3.A.1.3.- | (PAr_S19_assembly.RAST.CDS.2945 or PAr_S19_assembly.RAST.CDS.2945_mRNA) and (PAr_S19_assembly.RAST.CDS.2943 or PAr_S19_assembly.RAST.CDS.2943_mRNA) and (PAr_S19_assembly.RAST.CDS.2944 or PAr_S19_assembly.RAST.CDS.2944_mRNA) | -
TRANS-RXNAVI-26732 | H2O [cytosol] + ATP [cytosol] + Glycerol [extracellular] -> ADP [cytosol] + Phosphate [cytosol] + H+ [cytosol] + Glycerol [cytosol] | several | - | (PAr_S19_assembly.RAST.CDS.4378 or PAr_S19_assembly.RAST.CDS.4378_mRNA) and (PAr_S19_assembly.RAST.CDS.4374 or PAr_S19_assembly.RAST.CDS.4374_mRNA) and (PAr_S19_assembly.RAST.CDS.4377 or PAr_S19_assembly.RAST.CDS.4377_mRNA) and (PAr_S19_assembly.RAST.CDS.4376 or PAr_S19_assembly.RAST.CDS.4376_mRNA) and (PAr_S19_assembly.RAST.CDS.4379 or PAr_S19_assembly.RAST.CDS.4379_mRNA) | -
Adenosylcobalamin transport via ABC system (periplasm) | H2O [cytosol] + ATP [cytosol] + Calomide [extracellular] -> ADP [cytosol] + Phosphate [cytosol] + H+ [cytosol] + Calomide [cytosol] | several | 3.6.3.33 | PAr_S19_assembly.RAST.CDS.4027 | -
D-alanyl-D-alanine (DalaDala) transport via ABC system (periplasm) | H2O [cytosol] + ATP [cytosol] + Ala-Ala [extracellular] -> ADP [cytosol] + Phosphate [cytosol] + H+ [cytosol] + Ala-Ala [cytosol] | several | 3.6.3.23 | PAr_S19_assembly.RAST.CDS.972 and PAr_S19_assembly.RAST.CDS.970 and PAr_S19_assembly.RAST.CDS.971 and PAr_S19_assembly.RAST.CDS.973 and (PAr_S19_assembly.RAST.CDS.966 or PAr_S19_assembly.RAST.CDS.967 or PAr_S19_assembly.RAST.CDS.969) and (PAr_S19_assembly.RAST.CDS.2033 or PAr_S19_assembly.RAST.CDS.2033_mRNA) | -
choline transport via proton symport (periplasm) | H+ [extracellular] + Choline [extracellular] <-> H+ [cytosol] + Choline [cytosol] | several | - | PAr_S19_assembly.RAST.CDS.2940 or PAr_S19_assembly.RAST.CDS.2940_mRNA or PAr_S19_assembly.RAST.CDS.6273 or PAr_S19_assembly.RAST.CDS.6273_mRNA | -
iron (II) transport via diffusion (extracellular to periplasm) | Fe2+ [cytosol] <-> Fe2+ [extracellular] | several | - | PAr_S19_assembly.RAST.CDS.6106 or PAr_S19_assembly.RAST.CDS.6106_mRNA | -
NAD(P) transhydrogenase (periplasm) | NADH [cytosol] + NADP [cytosol] + 2 H+ [extracellular] -> NAD [cytosol] + NADPH [cytosol] + 2 H+ [cytosol] | several | 1.6.1.1 | (PAr_S19_assembly.RAST.CDS.1658 or PAr_S19_assembly.RAST.CDS.1658_mRNA) and (PAr_S19_assembly.RAST.CDS.1013 or PAr_S19_assembly.RAST.CDS.1013_mRNA) and (PAr_S19_assembly.RAST.CDS.1014 or PAr_S19_assembly.RAST.CDS.1014_mRNA) and (PAr_S19_assembly.RAST.CDS.1012 or PAr_S19_assembly.RAST.CDS.1012_mRNA) | -
K plus importing ATPase | H2O [cytosol] + ATP [cytosol] + K+ [extracellular] -> ADP [cytosol] + Phosphate [cytosol] + H+ [cytosol] + K+ [cytosol] | several | 3.6.3.10, 3.6.3.12, 7.2.2.d | PAr_S19_assembly.RAST.CDS.3427 and PAr_S19_assembly.RAST.CDS.3426 and PAr_S19_assembly.RAST.CDS.3428 | -
Cob(1)alamin transport via ABC system (periplasm) | H2O [cytosol] + ATP [cytosol] + Cbl [extracellular] -> ADP [cytosol] + Phosphate [cytosol] + H+ [cytosol] + Cbl [cytosol] | several | 3.6.3.33 | PAr_S19_assembly.RAST.CDS.4027 and (PAr_S19_assembly.RAST.CDS.4028 or PAr_S19_assembly.RAST.CDS.4028_mRNA) | -
maltohexaose transport via ABC system (periplasm) | H2O [cytosol] + ATP [cytosol] + Maltohexaose [extracellular] -> ADP [cytosol] + Phosphate [cytosol] + H+ [cytosol] + Maltohexaose [cytosol] | several | - | PAr_S19_assembly.RAST.CDS.4633 or PAr_S19_assembly.RAST.CDS.4633_mRNA | -
hydrogenase (ubiquinone-8: 2 protons) (periplasm) | 2 H+ [cytosol] + H2 [cytosol] + Ubiquinone-8 [cytosol] -> 2 H+ [extracellular] + Ubiquinol-8 [cytosol] | several | 1.18.99.1 | PAr_S19_assembly.RAST.CDS.3224 or PAr_S19_assembly.RAST.CDS.3224_mRNA or PAr_S19_assembly.RAST.CDS.5222 or PAr_S19_assembly.RAST.CDS.5222_mRNA | -
Li+:proton antiport | 2 H+ [extracellular] + LITHIUM ION [cytosol] <-> 2 H+ [cytosol] + LITHIUM ION [extracellular] | several | - | PAr_S19_assembly.RAST.CDS.3653 or PAr_S19_assembly.RAST.CDS.3653_mRNA | -
NMN permease (periplasm) | Nicotinamide ribonucleotide [extracellular] <-> Nicotinamide ribonucleotide [cytosol] | several | - | PAr_S19_assembly.RAST.CDS.3642 or PAr_S19_assembly.RAST.CDS.3642_mRNA | -
cobalt (Co+2) transport via diffusion (extracellular to periplasm) | Co2+ [cytosol] <-> Co2+ [extracellular] | several | - | PAr_S19_assembly.RAST.CDS.2626 or PAr_S19_assembly.RAST.CDS.2626_mRNA or PAr_S19_assembly.RAST.CDS.3835 or PAr_S19_assembly.RAST.CDS.3835_mRNA or PAr_S19_assembly.RAST.CDS.3876 or PAr_S19_assembly.RAST.CDS.3876_mRNA | -
D-galactonate transport via proton symport (periplasm) | H+ [extracellular] + D-Galactonate [extracellular] <-> H+ [cytosol] + D-Galactonate [cytosol] | several | - | PAr_S19_assembly.RAST.CDS.3343 or PAr_S19_assembly.RAST.CDS.3343_mRNA | -
Mercury (Hg+2) ABC transporter (periplasm) | H2O [cytosol] + ATP [cytosol] + Hg2+ [cytosol] -> ADP [cytosol] + Phosphate [cytosol] + H+ [cytosol] + Hg2+ [extracellular] | several | - | PAr_S19_assembly.RAST.CDS.1492 or PAr_S19_assembly.RAST.CDS.3052 or PAr_S19_assembly.RAST.CDS.5319 | -
Na+/Propionate symporter (periplasm) | Propionate [extracellular] + Na+ [extracellular] <-> Propionate [cytosol] + Na+ [cytosol] | several | - | PAr_S19_assembly.RAST.CDS.4177 | -
L-threonine efflux transport via proton antiport (periplasm) | H+ [extracellular] + L-Threonine [cytosol] -> H+ [cytosol] + L-Threonine [extracellular] | several | - | PAr_S19_assembly.RAST.CDS.3548 or PAr_S19_assembly.RAST.CDS.3548_mRNA | -
L-homoserineserine efflux via proton symport | H+ [extracellular] + L-Homoserine [cytosol] -> H+ [cytosol] + L-Homoserine [extracellular] | several | - | PAr_S19_assembly.RAST.CDS.3548 or PAr_S19_assembly.RAST.CDS.3548_mRNA | -
Na+/Acetate symport (periplasm) | Acetate [extracellular] + Na+ [extracellular] <-> Acetate [cytosol] + Na+ [cytosol] | several | - | PAr_S19_assembly.RAST.CDS.1 or PAr_S19_assembly.RAST.CDS.1_mRNA or PAr_S19_assembly.RAST.CDS.2011 or PAr_S19_assembly.RAST.CDS.2011_mRNA or PAr_S19_assembly.RAST.CDS.6183 or PAr_S19_assembly.RAST.CDS.6183_mRNA | -
acetate reversible transport via proton symport | Acetate [extracellular] + H+ [extracellular] <-> Acetate [cytosol] + H+ [cytosol] | several | 2.A.1.13.- | unknown gene | -
Tetrathionate transport in via proton symport | H+ [extracellular] + Tetrathionate [extracellular] <-> H+ [cytosol] + Tetrathionate [cytosol] | several | - | unknown gene | -
formate transport in via proton symport | Formate [extracellular] + H+ [extracellular] <-> Formate [cytosol] + H+ [cytosol] | several | - | unknown gene | -
O2 transport via diffusion | O2 [extracellular] -> O2 [cytosol] | several | - | unknown gene | -
Methanol diffusion | Methanol [extracellular] <-> Methanol [cytosol] | several | - | unknown gene | -
CO2 transporter via diffusion | CO2 [extracellular] <-> CO2 [cytosol] | several | - | unknown gene | -
ethanol transport via diffusion (extracellular to periplasm) | Ethanol [cytosol] <-> Ethanol [extracellular] | several | - | unknown gene | -
acetaldehyde transport via diffusion (extracellular to periplasm) | Acetaldehyde [cytosol] <-> Acetaldehyde [extracellular] | several | - | unknown gene | -
nitric oxide transport via diffusion (extracellular to periplasm) | NO [cytosol] <-> NO [extracellular] | several | - | unknown gene | -
hydrogen transport via diffusion (extracellular to periplasm) | H2 [cytosol] <-> H2 [extracellular] | several | - | unknown gene | -
D-lactate transport via proton symport (periplasm) | H+ [extracellular] + D-Lactate [extracellular] <-> H+ [cytosol] + D-Lactate [cytosol] | several | - | unknown gene | -
h2s transport (periplasm) | H2S [cytosol] <-> H2S [extracellular] | several | - | unknown gene | -
sulfite transport via diffusion (extracellular to periplasm) | Sulfite [cytosol] -> Sulfite [extracellular] | several | - | unknown gene | -
transport of 4-hydroxybenzyl alcohol [extraorganism-cytosol](passive) | 4-Hydroxy-benzylalcohol [cytosol] -> 4-Hydroxy-benzylalcohol [extracellular] | several | - | unknown gene | -
chloride (Cl-1) transport via diffusion (extracellular to periplasm) | Cl- [extracellular] -> Cl- [cytosol] | several | - | unknown gene | -
L-alanine transport in via proton symport | L-Alanine [extracellular] + H+ [extracellular] -> L-Alanine [cytosol] + H+ [cytosol] | several | - | unknown gene | -
D-sorbitol transport in via proton symport | H+ [extracellular] + Sorbitol [extracellular] -> Sorbitol [cytosol] + H+ [cytosol] | several | - | unknown gene | -
Na plus Proline L symporter | L-Proline [extracellular] + Na+ [extracellular] <-> L-Proline [cytosol] + Na+ [cytosol] | several | - | PAr_S19_assembly.RAST.CDS.4177 | -
L-proline transport in via proton symport | H+ [extracellular] + L-Proline [extracellular] <-> H+ [cytosol] + L-Proline [cytosol] | several | - | PAr_S19_assembly.RAST.CDS.1233 or PAr_S19_assembly.RAST.CDS.1233_mRNA or PAr_S19_assembly.RAST.CDS.2050 or PAr_S19_assembly.RAST.CDS.2050_mRNA or PAr_S19_assembly.RAST.CDS.4788 or PAr_S19_assembly.RAST.CDS.4788_mRNA or PAr_S19_assembly.RAST.CDS.6013 or PAr_S19_assembly.RAST.CDS.6013_mRNA | -
L-proline transport via diffusion (extracellular to periplasm) | L-Proline [cytosol] -> L-Proline [extracellular] | several | - | PAr_S19_assembly.RAST.CDS.1233 or PAr_S19_assembly.RAST.CDS.1233_mRNA or PAr_S19_assembly.RAST.CDS.2050 or PAr_S19_assembly.RAST.CDS.2050_mRNA or PAr_S19_assembly.RAST.CDS.4788 or PAr_S19_assembly.RAST.CDS.4788_mRNA or PAr_S19_assembly.RAST.CDS.6013 or PAr_S19_assembly.RAST.CDS.6013_mRNA | -
nonpolar amino acid transporting ATPase | H2O [cytosol] + ATP [cytosol] + L-Proline [extracellular] -> ADP [cytosol] + Phosphate [cytosol] + H+ [cytosol] + L-Proline [cytosol] | several | 3.6.3.22 | (PAr_S19_assembly.RAST.CDS.2808 or PAr_S19_assembly.RAST.CDS.2808_mRNA) and (PAr_S19_assembly.RAST.CDS.2809 or PAr_S19_assembly.RAST.CDS.2809_mRNA) and (PAr_S19_assembly.RAST.CDS.2323 or PAr_S19_assembly.RAST.CDS.2323_mRNA or PAr_S19_assembly.RAST.CDS.2810 or PAr_S19_assembly.RAST.CDS.2810_mRNA) | -
Copper transport via ABC system | H2O [cytosol] + ATP [cytosol] + Cu2+ [extracellular] -> ADP [cytosol] + Phosphate [cytosol] + Cu2+ [cytosol] + H+ [cytosol] | several | - | PAr_S19_assembly.RAST.CDS.1492 or PAr_S19_assembly.RAST.CDS.3052 or PAr_S19_assembly.RAST.CDS.3920 or PAr_S19_assembly.RAST.CDS.5319 | -
Copper transporting ATPase | H2O [cytosol] + ATP [cytosol] + Cu2+ [cytosol] -> ADP [cytosol] + Phosphate [cytosol] + Cu2+ [extracellular] + H+ [cytosol] | several | 3.6.3.-, 3.6.3.4, 3.A.3.-.- | PAr_S19_assembly.RAST.CDS.1492 or PAr_S19_assembly.RAST.CDS.3052 or PAr_S19_assembly.RAST.CDS.3920 or PAr_S19_assembly.RAST.CDS.5319 | -
zinc transport via ABC system | H2O [cytosol] + ATP [cytosol] + Zn2+ [extracellular] -> ADP [cytosol] + Phosphate [cytosol] + Zn2+ [cytosol] + H+ [cytosol] | several | 3.A.1.15.-, 7.2.2.s | (PAr_S19_assembly.RAST.CDS.1064 or PAr_S19_assembly.RAST.CDS.1064_mRNA or PAr_S19_assembly.RAST.CDS.1185 or PAr_S19_assembly.RAST.CDS.1185_mRNA) and (PAr_S19_assembly.RAST.CDS.1063 or PAr_S19_assembly.RAST.CDS.1063_mRNA or PAr_S19_assembly.RAST.CDS.1184 or PAr_S19_assembly.RAST.CDS.1184_mRNA) and (PAr_S19_assembly.RAST.CDS.1066 or PAr_S19_assembly.RAST.CDS.1066_mRNA or PAr_S19_assembly.RAST.CDS.1183 or PAr_S19_assembly.RAST.CDS.1183_mRNA) | -
ZN2t4 | Zn2+ [cytosol] + H+ [extracellular] + K+ [extracellular] <-> Zn2+ [extracellular] + H+ [cytosol] + K+ [cytosol] | several | - | PAr_S19_assembly.RAST.CDS.2205 or PAr_S19_assembly.RAST.CDS.2205_mRNA | -
ATP phosphohydrolase polar amino acid importing | H2O [cytosol] + ATP [cytosol] + L-Lysine [extracellular] -> ADP [cytosol] + Phosphate [cytosol] + L-Lysine [cytosol] + H+ [cytosol] | several | 3.6.3.21 | ((PAr_S19_assembly.RAST.CDS.5018 or PAr_S19_assembly.RAST.CDS.5018_mRNA) and (PAr_S19_assembly.RAST.CDS.582 or PAr_S19_assembly.RAST.CDS.582_mRNA)) or ((PAr_S19_assembly.RAST.CDS.583 or PAr_S19_assembly.RAST.CDS.583_mRNA) and (PAr_S19_assembly.RAST.CDS.584 or PAr_S19_assembly.RAST.CDS.584_mRNA) and (PAr_S19_assembly.RAST.CDS.586 or PAr_S19_assembly.RAST.CDS.586_mRNA)) | -
L lysine transport out via proton antiport reversible | L-Lysine [cytosol] + H+ [extracellular] -> L-Lysine [extracellular] + H+ [cytosol] | several | - | PAr_S19_assembly.RAST.CDS.2119 or PAr_S19_assembly.RAST.CDS.2119_mRNA or PAr_S19_assembly.RAST.CDS.2125 or PAr_S19_assembly.RAST.CDS.2125_mRNA or PAr_S19_assembly.RAST.CDS.2203 or PAr_S19_assembly.RAST.CDS.2203_mRNA or PAr_S19_assembly.RAST.CDS.3541 or PAr_S19_assembly.RAST.CDS.3541_mRNA or PAr_S19_assembly.RAST.CDS.5644 or PAr_S19_assembly.RAST.CDS.5644_mRNA or PAr_S19_assembly.RAST.CDS.6343 or PAr_S19_assembly.RAST.CDS.6343_mRNA | -
thiosulfate transport via ABC system | H2O [cytosol] + ATP [cytosol] + H2S2O3 [extracellular] -> ADP [cytosol] + Phosphate [cytosol] + H+ [cytosol] + H2S2O3 [cytosol] | several | 3.6.3.25, 7.3.2.d | (PAr_S19_assembly.RAST.CDS.19 or PAr_S19_assembly.RAST.CDS.19_mRNA or PAr_S19_assembly.RAST.CDS.2972 or PAr_S19_assembly.RAST.CDS.2972_mRNA) and (PAr_S19_assembly.RAST.CDS.2969 or PAr_S19_assembly.RAST.CDS.2969_mRNA) | -
thiosulfate transport via diffusion (extracellular to periplasm) | H2S2O3 [cytosol] <-> H2S2O3 [extracellular] | several | - | unknown gene | -
cytochrome-bd oxidase (2 protons translocated) | 0.5 O2 [cytosol] + 4 H+ [cytosol] + cytochrome-bo-red [cytosol] -> H2O [cytosol] + 2 H+ [extracellular] + cytochrome-bo-ox [cytosol] | several | - | (PAr_S19_assembly.RAST.CDS.4541 or PAr_S19_assembly.RAST.CDS.4541_mRNA) and (PAr_S19_assembly.RAST.CDS.4539 or PAr_S19_assembly.RAST.CDS.4539_mRNA) and (PAr_S19_assembly.RAST.CDS.4542 or PAr_S19_assembly.RAST.CDS.4542_mRNA) and (PAr_S19_assembly.RAST.CDS.4540 or PAr_S19_assembly.RAST.CDS.4540_mRNA) | -
cytochrome-bo reductase (ubiquinol: 2 protons) | Ubiquinol-8 [cytosol] + cytochrome-bo-ox [cytosol] -> 2 H+ [extracellular] + Ubiquinone-8 [cytosol] + cytochrome-bo-red [cytosol] | several | - | (PAr_S19_assembly.RAST.CDS.4541 or PAr_S19_assembly.RAST.CDS.4541_mRNA) and (PAr_S19_assembly.RAST.CDS.4539 or PAr_S19_assembly.RAST.CDS.4539_mRNA) and (PAr_S19_assembly.RAST.CDS.4542 or PAr_S19_assembly.RAST.CDS.4542_mRNA) and (PAr_S19_assembly.RAST.CDS.4540 or PAr_S19_assembly.RAST.CDS.4540_mRNA) | -
cytochrome-bd oxidase (2 protons translocated) | 0.5 O2 [cytosol] + 4 H+ [cytosol] + cytochrome-bd-red [cytosol] -> H2O [cytosol] + 2 H+ [extracellular] + cytochrome-bd-ox [cytosol] | several | - | (PAr_S19_assembly.RAST.CDS.3223 or PAr_S19_assembly.RAST.CDS.3223_mRNA or PAr_S19_assembly.RAST.CDS.5221 or PAr_S19_assembly.RAST.CDS.5221_mRNA) and (PAr_S19_assembly.RAST.CDS.3224 or PAr_S19_assembly.RAST.CDS.3224_mRNA or PAr_S19_assembly.RAST.CDS.5222 or PAr_S19_assembly.RAST.CDS.5222_mRNA) | -
cytochrome-bd reductase (ubiquinol: 2 protons) | Ubiquinol-8 [cytosol] + cytochrome-bd-ox [cytosol] -> 2 H+ [extracellular] + Ubiquinone-8 [cytosol] + cytochrome-bd-red [cytosol] | several | - | (PAr_S19_assembly.RAST.CDS.3223 or PAr_S19_assembly.RAST.CDS.3223_mRNA or PAr_S19_assembly.RAST.CDS.5221 or PAr_S19_assembly.RAST.CDS.5221_mRNA) and (PAr_S19_assembly.RAST.CDS.3224 or PAr_S19_assembly.RAST.CDS.3224_mRNA or PAr_S19_assembly.RAST.CDS.5222 or PAr_S19_assembly.RAST.CDS.5222_mRNA) | -
cytochrome-bd reductase (menaquinol: 2 protons) | Menaquinol 8 [cytosol] + cytochrome-bd-ox [cytosol] -> 2 H+ [extracellular] + Menaquinone 8 [cytosol] + cytochrome-bd-red [cytosol] | several | - | (PAr_S19_assembly.RAST.CDS.3223 or PAr_S19_assembly.RAST.CDS.3223_mRNA or PAr_S19_assembly.RAST.CDS.5221 or PAr_S19_assembly.RAST.CDS.5221_mRNA) and (PAr_S19_assembly.RAST.CDS.3224 or PAr_S19_assembly.RAST.CDS.3224_mRNA or PAr_S19_assembly.RAST.CDS.5222 or PAr_S19_assembly.RAST.CDS.5222_mRNA) | -
cytochrome oxidase cbb3 (Ubiquinol-8: 2 protons) | 0.5 O2 [cytosol] + 4 H+ [cytosol] + cytochrome-cbb-red [cytosol] -> H2O [cytosol] + 2 H+ [extracellular] + cytochrome-cbb-ox [cytosol] | several | - | (PAr_S19_assembly.RAST.CDS.3925 or PAr_S19_assembly.RAST.CDS.3925_mRNA or PAr_S19_assembly.RAST.CDS.3929 or PAr_S19_assembly.RAST.CDS.3929_mRNA) and PAr_S19_assembly.RAST.CDS.3920 and (PAr_S19_assembly.RAST.CDS.3714 or PAr_S19_assembly.RAST.CDS.3714_mRNA or PAr_S19_assembly.RAST.CDS.3922 or PAr_S19_assembly.RAST.CDS.3922_mRNA) and (PAr_S19_assembly.RAST.CDS.3924 or PAr_S19_assembly.RAST.CDS.3924_mRNA or PAr_S19_assembly.RAST.CDS.3928 or PAr_S19_assembly.RAST.CDS.3928_mRNA) and (PAr_S19_assembly.RAST.CDS.3926 or PAr_S19_assembly.RAST.CDS.3926_mRNA or PAr_S19_assembly.RAST.CDS.3930 or PAr_S19_assembly.RAST.CDS.3930_mRNA) and (PAr_S19_assembly.RAST.CDS.3919 or PAr_S19_assembly.RAST.CDS.3919_mRNA) and (PAr_S19_assembly.RAST.CDS.3738 or PAr_S19_assembly.RAST.CDS.3738_mRNA or PAr_S19_assembly.RAST.CDS.3927 or PAr_S19_assembly.RAST.CDS.3927_mRNA or PAr_S19_assembly.RAST.CDS.3931 or PAr_S19_assembly.RAST.CDS.3931_mRNA) | -
cytochrome oxidase cbb3 (Ubiquinol-8: 2 protons) | Ubiquinol-8 [cytosol] + cytochrome-cbb-ox [cytosol] -> 2 H+ [extracellular] + Ubiquinone-8 [cytosol] + cytochrome-cbb-red [cytosol] | several | - | (PAr_S19_assembly.RAST.CDS.3925 or PAr_S19_assembly.RAST.CDS.3925_mRNA or PAr_S19_assembly.RAST.CDS.3929 or PAr_S19_assembly.RAST.CDS.3929_mRNA) and PAr_S19_assembly.RAST.CDS.3920 and (PAr_S19_assembly.RAST.CDS.3714 or PAr_S19_assembly.RAST.CDS.3714_mRNA or PAr_S19_assembly.RAST.CDS.3922 or PAr_S19_assembly.RAST.CDS.3922_mRNA) and (PAr_S19_assembly.RAST.CDS.3924 or PAr_S19_assembly.RAST.CDS.3924_mRNA or PAr_S19_assembly.RAST.CDS.3928 or PAr_S19_assembly.RAST.CDS.3928_mRNA) and (PAr_S19_assembly.RAST.CDS.3926 or PAr_S19_assembly.RAST.CDS.3926_mRNA or PAr_S19_assembly.RAST.CDS.3930 or PAr_S19_assembly.RAST.CDS.3930_mRNA) and (PAr_S19_assembly.RAST.CDS.3919 or PAr_S19_assembly.RAST.CDS.3919_mRNA) and (PAr_S19_assembly.RAST.CDS.3738 or PAr_S19_assembly.RAST.CDS.3738_mRNA or PAr_S19_assembly.RAST.CDS.3927 or PAr_S19_assembly.RAST.CDS.3927_mRNA or PAr_S19_assembly.RAST.CDS.3931 or PAr_S19_assembly.RAST.CDS.3931_mRNA) | -